PlantCoreMetabolism v1.3.0 (Toepfer-Lab/Anatomical_Constraints_C4): glutamatedegradationII
Organism: an organism or community that the file does not name
4 reactions.

1. ASPAMINOTRANS-RXN:Aspartate aminotransferase, EC 2.6.1.1
   L-ASPARTATE + 2-KETOGLUTARATE <=> L-Glutamate + OXALACETIC_ACID  (mitochondrion)

2. ASPAMINOTRANS-RXN:Aspartate aminotransferase, EC 2.6.1.1
   L-ASPARTATE + 2-KETOGLUTARATE <=> OXALACETIC_ACID + L-Glutamate  (plastid)

3. ASPAMINOTRANS-RXN:Aspartate aminotransferase, EC 2.6.1.1
   L-ASPARTATE + 2-KETOGLUTARATE <=> OXALACETIC_ACID + L-Glutamate  (peroxisome)

4. ASPAMINOTRANS-RXN:Aspartate aminotransferase, EC 2.6.1.1
   2-KETOGLUTARATE + L-ASPARTATE <=> L-Glutamate + OXALACETIC_ACID  (cytoplasm)